# Biosynthesis of secondary metabolites - Campylobacter jejuni subsp. jejuni R14 (part 1 of 2)
KEGG pathway cjer01110
Organism: Campylobacter jejuni subsp. jejuni R14 (Prokaryotes > Bacteria > Campylobacterota > Campylobacter)
Projected from a reference pathway through KEGG orthologs, so not all of it need apply to this organism.
Class: Pathway map

## Valine/isoleucine biosynthesis, pyruvate => valine / 2-oxobutanoate => isoleucine (module M00019, complete in this genome)
Step 1: Pyruvate <=> (S)-2-Acetolactate. (S)-2-Acetolactate + CO2 <=> 2 Pyruvate (R00226, EC 2.2.1.6). Catalysed by acetolactate synthase I/II/III large subunit: H730_03745; acetolactate synthase I/III small subunit: ilvH (H730_03750).
Step 2: (S)-2-Acetolactate <=> 3-Hydroxy-3-methyl-2-oxobutanoic acid (R05071, EC 1.1.1.86). Catalysed by ketol-acid reductoisomerase: H730_04040.
Step 3: 3-Hydroxy-3-methyl-2-oxobutanoic acid <=> (R)-2,3-Dihydroxy-3-methylbutanoate. (R)-2,3-Dihydroxy-3-methylbutanoate + NADP+ <=> 3-Hydroxy-3-methyl-2-oxobutanoic acid + NADPH + H+ (R04440, EC 1.1.1.86). Catalysed by ketol-acid reductoisomerase: H730_04040.
  Alternative to steps 2-3: (S)-2-Acetolactate => (R)-2,3-Dihydroxy-3-methylbutanoate. (R)-2,3-Dihydroxy-3-methylbutanoate + NADP+ <=> (S)-2-Acetolactate + NADPH + H+ (R04439, EC 1.1.1.86). Catalysed by ketol-acid reductoisomerase: H730_04040.
Step 4: (R)-2,3-Dihydroxy-3-methylbutanoate <=> 3-Methyl-2-oxobutanoic acid. (R)-2,3-Dihydroxy-3-methylbutanoate <=> 3-Methyl-2-oxobutanoic acid + H2O (R04441, EC 4.2.1.9). Catalysed by dihydroxy-acid dehydratase: H730_00060.
Step 5: 3-Methyl-2-oxobutanoic acid <=> L-Valine. L-Valine + 2-Oxoglutarate <=> 3-Methyl-2-oxobutanoic acid + L-Glutamate (R01214, EC 2.6.1.42). Catalysed by branched-chain amino acid aminotransferase: H730_01640.
Step 6: New starting compound: 2-Oxobutanoate <=> (S)-2-Aceto-2-hydroxybutanoate. Pyruvate + 2-Oxobutanoate <=> (S)-2-Aceto-2-hydroxybutanoate + CO2 (R08648, EC 2.2.1.6). Catalysed by acetolactate synthase I/II/III large subunit: H730_03745; acetolactate synthase I/III small subunit: ilvH.
Step 7: (S)-2-Aceto-2-hydroxybutanoate <=> (R)-3-Hydroxy-3-methyl-2-oxopentanoate (R05069, EC 1.1.1.86). Catalysed by ketol-acid reductoisomerase: H730_04040.
Step 8: (R)-3-Hydroxy-3-methyl-2-oxopentanoate <=> (R)-2,3-Dihydroxy-3-methylpentanoate. (R)-2,3-Dihydroxy-3-methylpentanoate + NADP+ <=> (R)-3-Hydroxy-3-methyl-2-oxopentanoate + NADPH + H+ (R05068, EC 1.1.1.86). Catalysed by ketol-acid reductoisomerase: H730_04040.
Step 9: (R)-2,3-Dihydroxy-3-methylpentanoate <=> (S)-3-Methyl-2-oxopentanoic acid. (R)-2,3-Dihydroxy-3-methylpentanoate <=> (S)-3-Methyl-2-oxopentanoic acid + H2O (R05070, EC 4.2.1.9). Catalysed by dihydroxy-acid dehydratase: H730_00060.
Step 10: (S)-3-Methyl-2-oxopentanoic acid <=> L-Isoleucine. L-Isoleucine + 2-Oxoglutarate <=> (S)-3-Methyl-2-oxopentanoic acid + L-Glutamate (R02199, EC 2.6.1.42). Catalysed by branched-chain amino acid aminotransferase: H730_01640.

## Histidine biosynthesis, PRPP => histidine (module M00026, complete in this genome)
Step 1: 5-Phospho-alpha-D-ribose 1-diphosphate <=> 1-(5-Phospho-D-ribosyl)-ATP. 1-(5-Phospho-D-ribosyl)-ATP + Diphosphate <=> ATP + 5-Phospho-alpha-D-ribose 1-diphosphate (R01071, EC 2.4.2.17). Catalysed by ATP phosphoribosyltransferase: hisG (H730_09300).
Step 2: 1-(5-Phospho-D-ribosyl)-ATP <=> Phosphoribosyl-AMP. 1-(5-Phospho-D-ribosyl)-ATP + H2O <=> Phosphoribosyl-AMP + Diphosphate (R04035, EC 3.6.1.31). Catalysed by phosphoribosyl-AMP cyclohydrolase / phosphoribosyl-ATP pyrophosphohydrolase: H730_09335.
Step 3: Phosphoribosyl-AMP <=> 5-(5-Phospho-D-ribosylaminoformimino)-1-(5-phosphoribosyl)-imidazole-4-carboxamide. Phosphoribosyl-AMP + H2O <=> 5-(5-Phospho-D-ribosylaminoformimino)-1-(5-phosphoribosyl)-imidazole-4-carboxamide (R04037, EC 3.5.4.19). Catalysed by phosphoribosyl-AMP cyclohydrolase / phosphoribosyl-ATP pyrophosphohydrolase: H730_09335.
Step 4: 5-(5-Phospho-D-ribosylaminoformimino)-1-(5-phosphoribosyl)-imidazole-4-carboxamide <=> N-(5'-Phospho-D-1'-ribulosylformimino)-5-amino-1-(5''-phospho-D-ribosyl)-4-imidazolecarboxamide (R04640, EC 5.3.1.16). Catalysed by phosphoribosylformimino-5-aminoimidazole carboxamide ribotide isomerase: H730_09320.
Step 5: N-(5'-Phospho-D-1'-ribulosylformimino)-5-amino-1-(5''-phospho-D-ribosyl)-4-imidazolecarboxamide <=> D-erythro-1-(Imidazol-4-yl)glycerol 3-phosphate. N-(5'-Phospho-D-1'-ribulosylformimino)-5-amino-1-(5''-phospho-D-ribosyl)-4-imidazolecarboxamide + L-Glutamine <=> D-erythro-1-(Imidazol-4-yl)glycerol 3-phosphate + 1-(5'-Phosphoribosyl)-5-amino-4-imidazolecarboxamide + L-Glutamate (R04558, EC 4.3.2.10). Catalysed by imidazole glycerol-phosphate synthase subunit HisF: H730_07520, H730_09330; imidazole glycerol-phosphate synthase subunit HisH: hisH (H730_07525), hisH (H730_09315).
Step 6: D-erythro-1-(Imidazol-4-yl)glycerol 3-phosphate <=> 3-(Imidazol-4-yl)-2-oxopropyl phosphate. D-erythro-1-(Imidazol-4-yl)glycerol 3-phosphate <=> 3-(Imidazol-4-yl)-2-oxopropyl phosphate + H2O (R03457, EC 4.2.1.19). Catalysed by imidazoleglycerol-phosphate dehydratase / histidinol-phosphatase: H730_09310.
Step 7: 3-(Imidazol-4-yl)-2-oxopropyl phosphate <=> L-Histidinol phosphate. L-Histidinol phosphate + 2-Oxoglutarate <=> 3-(Imidazol-4-yl)-2-oxopropyl phosphate + L-Glutamate (R03243, EC 2.6.1.9). Catalysed by histidinol-phosphate aminotransferase: H730_01865.
Step 8: L-Histidinol phosphate <=> L-Histidinol. L-Histidinol phosphate + H2O <=> L-Histidinol + Orthophosphate (R03013, EC 3.1.3.15). Catalysed by imidazoleglycerol-phosphate dehydratase / histidinol-phosphatase: H730_09310.
Step 9: L-Histidinol <=> L-Histidinal. L-Histidinol + NAD+ <=> L-Histidinal + NADH + H+ (R03012, EC 1.1.1.23). Catalysed by histidinol dehydrogenase: hisD (H730_09305).
Step 10: L-Histidinal <=> L-Histidine. L-Histidinal + H2O + NAD+ <=> L-Histidine + NADH + H+ (R01163, EC 1.1.1.23). Catalysed by histidinol dehydrogenase: hisD.

## Heme biosynthesis, plants and bacteria, glutamate => heme (module M00121, complete in this genome)
Step 1: L-Glutamate <=> L-Glutamyl-tRNA(Glu). tRNA(Glu) + L-Glutamate + ATP <=> L-Glutamyl-tRNA(Glu) + Diphosphate + AMP (R05578, EC 6.1.1.17). Catalysed by glutamyl-tRNA synthetase: H730_05105, gltX (H730_07390).
Step 2: L-Glutamyl-tRNA(Glu) <=> (S)-4-Amino-5-oxopentanoate. L-Glutamyl-tRNA(Glu) + NADPH + H+ <=> (S)-4-Amino-5-oxopentanoate + tRNA(Glu) + NADP+ (R04109, EC 1.2.1.70). Catalysed by glutamyl-tRNA reductase: hemA (H730_03585).
Step 3: (S)-4-Amino-5-oxopentanoate <=> 5-Aminolevulinate. 5-Aminolevulinate <=> (S)-4-Amino-5-oxopentanoate (R02272, EC 5.4.3.8). Catalysed by glutamate-1-semialdehyde 2,1-aminomutase: H730_05145.
Step 4: 5-Aminolevulinate <=> Porphobilinogen. 2 5-Aminolevulinate <=> Porphobilinogen + 2 H2O (R00036, EC 4.2.1.24). Catalysed by porphobilinogen synthase: H730_05855.
Step 5: Porphobilinogen <=> Hydroxymethylbilane. 4 Porphobilinogen + H2O <=> Hydroxymethylbilane + 4 Ammonia (R00084, EC 2.5.1.61). Catalysed by hydroxymethylbilane synthase: hemC (H730_03600).
Step 6: Hydroxymethylbilane <=> Uroporphyrinogen III. Hydroxymethylbilane <=> Uroporphyrinogen III + H2O (R03165, EC 4.2.1.75). Catalysed by uroporphyrinogen-III synthase: hemD (H730_06370).
Step 7: Uroporphyrinogen III <=> Coproporphyrinogen III. Uroporphyrinogen III <=> Coproporphyrinogen III + 4 CO2 (R03197, EC 4.1.1.37). Catalysed by uroporphyrinogen decarboxylase: hemE (H730_07175).
Step 8: Coproporphyrinogen III <=> Protoporphyrinogen IX. Coproporphyrinogen III + 2 S-Adenosyl-L-methionine <=> Protoporphyrinogen IX + 2 CO2 + 2 L-Methionine + 2 5'-Deoxyadenosine (R06895, EC 1.3.98.3). Catalysed by oxygen-independent coproporphyrinogen III oxidase: H730_05840.
Step 9: Protoporphyrinogen IX => Protoporphyrin. Protoporphyrinogen IX + 3 Acceptor <=> Protoporphyrin + 3 Reduced acceptor (R12605, EC 1.3.99.-). Catalysed by protoporphyrinogen IX oxidase: H730_02370.
Step 10: Protoporphyrin <=> Heme. Protoporphyrin + Fe2+ <=> Heme + 2 H+ (R00310, EC 4.98.1.1). Catalysed by protoporphyrin/coproporphyrin ferrochelatase: hemH (H730_03405).

## Shikimate pathway, phosphoenolpyruvate + erythrose-4P => chorismate (module M00022, complete in this genome)
Step 1: Phosphoenolpyruvate + D-Erythrose 4-phosphate <=> 2-Dehydro-3-deoxy-D-arabino-heptonate 7-phosphate. Phosphoenolpyruvate + D-Erythrose 4-phosphate + H2O <=> 2-Dehydro-3-deoxy-D-arabino-heptonate 7-phosphate + Orthophosphate (R01826, EC 2.5.1.54). Catalysed by 3-deoxy-7-phosphoheptulonate synthase: H730_04490.
Step 2: 2-Dehydro-3-deoxy-D-arabino-heptonate 7-phosphate <=> 3-Dehydroquinate. 2-Dehydro-3-deoxy-D-arabino-heptonate 7-phosphate <=> 3-Dehydroquinate + Orthophosphate (R03083, EC 4.2.3.4). Catalysed by 3-dehydroquinate synthase: aroB (H730_05920).
Step 3: 3-Dehydroquinate <=> 3-Dehydroshikimate. 3-Dehydroquinate <=> 3-Dehydroshikimate + H2O (R03084, EC 4.2.1.10). Catalysed by 3-dehydroquinate dehydratase II: H730_00350.
Step 4: 3-Dehydroshikimate <=> Shikimate. Shikimate + NADP+ <=> 3-Dehydroshikimate + NADPH + H+ (R02413, EC 1.1.1.25). Catalysed by shikimate dehydrogenase: aroE (H730_02590).
Step 5: Shikimate <=> Shikimate 3-phosphate. ATP + Shikimate <=> ADP + Shikimate 3-phosphate (R02412, EC 2.7.1.71). Catalysed by shikimate kinase: aroK (H730_02500).
Step 6: Shikimate 3-phosphate <=> 5-O-(1-Carboxyvinyl)-3-phosphoshikimate. Phosphoenolpyruvate + Shikimate 3-phosphate <=> Orthophosphate + 5-O-(1-Carboxyvinyl)-3-phosphoshikimate (R03460, EC 2.5.1.19). Catalysed by 3-phosphoshikimate 1-carboxyvinyltransferase: H730_05355.
Step 7: 5-O-(1-Carboxyvinyl)-3-phosphoshikimate <=> Chorismate. 5-O-(1-Carboxyvinyl)-3-phosphoshikimate <=> Chorismate + Orthophosphate (R01714, EC 4.2.3.5). Catalysed by chorismate synthase: H730_09495.

## Tryptophan biosynthesis, chorismate => tryptophan (module M00023, complete in this genome)
Step 1: Chorismate <=> Anthranilate. Chorismate + Ammonia <=> Anthranilate + Pyruvate + H2O (R00985, EC 4.1.3.27). Catalysed by anthranilate synthase component I: H730_02285; anthranilate synthase/phosphoribosyltransferase: H730_02290. Alternatively: Chorismate + L-Glutamine <=> Anthranilate + Pyruvate + L-Glutamate (R00986, EC 4.1.3.27). Catalysed by anthranilate synthase component I: H730_02285; anthranilate synthase/phosphoribosyltransferase: H730_02290.
Step 2: Anthranilate <=> N-(5-Phospho-D-ribosyl)anthranilate. N-(5-Phospho-D-ribosyl)anthranilate + Diphosphate <=> Anthranilate + 5-Phospho-alpha-D-ribose 1-diphosphate (R01073, EC 2.4.2.18). Catalysed by anthranilate synthase/phosphoribosyltransferase: H730_02290.
Step 3: N-(5-Phospho-D-ribosyl)anthranilate <=> 1-(2-Carboxyphenylamino)-1-deoxy-D-ribulose 5-phosphate (R03509, EC 5.3.1.24). Catalysed by phosphoribosylanthranilate isomerase: H730_02295.
Step 4: 1-(2-Carboxyphenylamino)-1-deoxy-D-ribulose 5-phosphate <=> Indoleglycerol phosphate. 1-(2-Carboxyphenylamino)-1-deoxy-D-ribulose 5-phosphate <=> Indoleglycerol phosphate + CO2 + H2O (R03508, EC 4.1.1.48). Catalysed by indole-3-glycerol phosphate synthase: trpC (H730_03385).
Step 5: Indoleglycerol phosphate <=> L-Tryptophan. L-Serine + Indoleglycerol phosphate <=> L-Tryptophan + D-Glyceraldehyde 3-phosphate + H2O (R02722, EC 4.2.1.20). Catalysed by tryptophan synthase alpha chain: trpA (H730_02305); tryptophan synthase beta chain: H730_02300.

## Threonine biosynthesis, aspartate => homoserine => threonine (module M00018, complete in this genome)
Step 1: L-Aspartate <=> 4-Phospho-L-aspartate. ATP + L-Aspartate <=> ADP + 4-Phospho-L-aspartate (R00480, EC 2.7.2.4). Catalysed by aspartate kinase: H730_03785.
Step 2: 4-Phospho-L-aspartate <=> L-Aspartate 4-semialdehyde. L-Aspartate 4-semialdehyde + Orthophosphate + NADP+ <=> 4-Phospho-L-aspartate + NADPH + H+ (R02291, EC 1.2.1.11). Catalysed by aspartate-semialdehyde dehydrogenase: H730_06080.
Step 3: L-Aspartate 4-semialdehyde <=> L-Homoserine. L-Homoserine + NAD+ <=> L-Aspartate 4-semialdehyde + NADH + H+ (R01773, EC 1.1.1.3). Catalysed by homoserine dehydrogenase: H730_00795. Alternatively: L-Homoserine + NADP+ <=> L-Aspartate 4-semialdehyde + NADPH + H+ (R01775, EC 1.1.1.3). Catalysed by homoserine dehydrogenase: H730_00795.
Step 4: L-Homoserine <=> O-Phospho-L-homoserine. ATP + L-Homoserine <=> ADP + O-Phospho-L-homoserine (R01771, EC 2.7.1.39). Catalysed by homoserine kinase: H730_00695.
Step 5: O-Phospho-L-homoserine <=> L-Threonine. O-Phospho-L-homoserine + H2O <=> L-Threonine + Orthophosphate (R01466, EC 4.2.3.1). Catalysed by threonine synthase: H730_04960.

## Leucine biosynthesis, 2-oxoisovalerate => 2-oxoisocaproate (module M00432, complete in this genome)
Step 1: 3-Methyl-2-oxobutanoic acid + Acetyl-CoA <=> alpha-Isopropylmalate. alpha-Isopropylmalate + CoA <=> Acetyl-CoA + 3-Methyl-2-oxobutanoic acid + H2O (R01213, EC 2.3.3.13). Catalysed by 2-isopropylmalate synthase: H730_03595, H730_09945.
Step 2: alpha-Isopropylmalate <=> (2R,3S)-3-Isopropylmalate. alpha-Isopropylmalate <=> 2-Isopropylmaleate + H2O (R03968, EC 4.2.1.33). Catalysed by 3-isopropylmalate/(R)-2-methylmalate dehydratase large subunit: H730_09935; 3-isopropylmalate/(R)-2-methylmalate dehydratase small subunit: leuD (H730_09930). Then: (2R,3S)-3-Isopropylmalate <=> 2-Isopropylmaleate + H2O (R04001, EC 4.2.1.33). Catalysed by 3-isopropylmalate/(R)-2-methylmalate dehydratase large subunit: H730_09935; 3-isopropylmalate/(R)-2-methylmalate dehydratase small subunit: leuD.
Step 3: (2R,3S)-3-Isopropylmalate => 4-Methyl-2-oxopentanoate. (2R,3S)-3-Isopropylmalate + NAD+ <=> (2S)-2-Isopropyl-3-oxosuccinate + NADH + H+ (R04426, EC 1.1.1.85). Catalysed by 3-isopropylmalate dehydrogenase: H730_09940. Then: 4-Methyl-2-oxopentanoate + CO2 <=> (2S)-2-Isopropyl-3-oxosuccinate (R01652). Non-enzymatic.

## Cysteine biosynthesis, serine => cysteine (module M00021, complete in this genome)
Step 1: L-Serine <=> O-Acetyl-L-serine. L-Serine + Acetyl-CoA <=> O-Acetyl-L-serine + CoA (R00586, EC 2.3.1.30). Catalysed by serine O-acetyltransferase: H730_04680.
Step 2: O-Acetyl-L-serine + Hydrogen sulfide <=> L-Cysteine. O-Acetyl-L-serine + Hydrogen sulfide <=> L-Cysteine + Acetate (R00897, EC 2.5.1.47). Catalysed by cysteine synthase: H730_05435.

## Riboflavin biosynthesis, plants and bacteria, GTP => riboflavin/FMN/FAD (module M00125, partly present)
Step 1: GTP <=> 2,5-Diamino-6-(5-phospho-D-ribosylamino)pyrimidin-4(3H)-one. GTP + 4 H2O <=> Formate + 2,5-Diamino-6-(5-phospho-D-ribosylamino)pyrimidin-4(3H)-one + 2 Orthophosphate (R00425, EC 3.5.4.25). Catalysed by GTP cyclohydrolase II: ribA (H730_05860); 3,4-dihydroxy 2-butanone 4-phosphate synthase / GTP cyclohydrolase II: H730_03735.
Step 2: 2,5-Diamino-6-(5-phospho-D-ribosylamino)pyrimidin-4(3H)-one <=> 5-Amino-6-(5'-phosphoribosylamino)uracil. 2,5-Diamino-6-(5-phospho-D-ribosylamino)pyrimidin-4(3H)-one + H2O <=> 5-Amino-6-(5'-phosphoribosylamino)uracil + Ammonia (R03459, EC 3.5.4.26). Catalysed by diaminohydroxyphosphoribosylaminopyrimidine deaminase / 5-amino-6-(5-phosphoribosylamino)uracil reductase: H730_09430.
Step 3: 5-Amino-6-(5'-phosphoribosylamino)uracil <=> 5-Amino-6-(5'-phospho-D-ribitylamino)uracil. 5-Amino-6-(5'-phospho-D-ribitylamino)uracil + NADP+ <=> 5-Amino-6-(5'-phosphoribosylamino)uracil + NADPH + H+ (R03458, EC 1.1.1.193). Catalysed by diaminohydroxyphosphoribosylaminopyrimidine deaminase / 5-amino-6-(5-phosphoribosylamino)uracil reductase: H730_09430.
Step 4: 5-Amino-6-(5'-phospho-D-ribitylamino)uracil <=> 5-Amino-6-(1-D-ribitylamino)uracil. Reaction R07280. No gene is listed for this step.
Step 5: New starting compound: D-Ribulose 5-phosphate <=> L-3,4-Dihydroxybutan-2-one 4-phosphate. D-Ribulose 5-phosphate <=> L-3,4-Dihydroxybutan-2-one 4-phosphate + Formate (R07281, EC 4.1.99.12). Catalysed by 3,4-dihydroxy 2-butanone 4-phosphate synthase / GTP cyclohydrolase II: H730_03735.
Step 6: 5-Amino-6-(1-D-ribitylamino)uracil + L-3,4-Dihydroxybutan-2-one 4-phosphate <=> 6,7-Dimethyl-8-(D-ribityl)lumazine. 5-Amino-6-(1-D-ribitylamino)uracil + L-3,4-Dihydroxybutan-2-one 4-phosphate <=> 6,7-Dimethyl-8-(D-ribityl)lumazine + 2 H2O + Orthophosphate (R04457, EC 2.5.1.78). Catalysed by 6,7-dimethyl-8-ribityllumazine synthase: ribH (H730_02480).
Step 7: 6,7-Dimethyl-8-(D-ribityl)lumazine <=> Riboflavin. 2 6,7-Dimethyl-8-(D-ribityl)lumazine <=> Riboflavin + 5-Amino-6-(1-D-ribitylamino)uracil (R00066, EC 2.5.1.9). Catalysed by riboflavin synthase: H730_07045.
Step 8: Riboflavin <=> FMN. ATP + Riboflavin <=> ADP + FMN (R00549, EC 2.7.1.26). Catalysed by riboflavin kinase / FMN adenylyltransferase: H730_03820.
Step 9: FMN <=> FAD. ATP + FMN <=> Diphosphate + FAD (R00161, EC 2.7.7.2). Catalysed by riboflavin kinase / FMN adenylyltransferase: H730_03820.

## C5 isoprenoid biosynthesis, non-mevalonate pathway (module M00096, partly present)
Step 1: D-Glyceraldehyde 3-phosphate + Pyruvate <=> 1-Deoxy-D-xylulose 5-phosphate. Pyruvate + D-Glyceraldehyde 3-phosphate <=> 1-Deoxy-D-xylulose 5-phosphate + CO2 (R05636, EC 2.2.1.7). Catalysed by 1-deoxy-D-xylulose-5-phosphate synthase: H730_01885.
Step 2: 1-Deoxy-D-xylulose 5-phosphate <=> 2-C-Methyl-D-erythritol 4-phosphate. 2-C-Methyl-D-erythritol 4-phosphate + NADP+ <=> 1-Deoxy-D-xylulose 5-phosphate + NADPH + H+ (R05688, EC 1.1.1.267). Catalysed by 1-deoxy-D-xylulose-5-phosphate reductoisomerase: H730_07680.
Step 3: 2-C-Methyl-D-erythritol 4-phosphate <=> 4-(Cytidine 5'-diphospho)-2-C-methyl-D-erythritol. 2-C-Methyl-D-erythritol 4-phosphate + CTP <=> 4-(Cytidine 5'-diphospho)-2-C-methyl-D-erythritol + Diphosphate (R05633, EC 2.7.7.60). Catalysed by 2-C-methyl-D-erythritol 4-phosphate cytidylyltransferase / 2-C-methyl-D-erythritol 2,4-cyclodiphosphate synthase: ispDF (H730_09350).
Step 4: 4-(Cytidine 5'-diphospho)-2-C-methyl-D-erythritol <=> 2-Phospho-4-(cytidine 5'-diphospho)-2-C-methyl-D-erythritol. 4-(Cytidine 5'-diphospho)-2-C-methyl-D-erythritol + ATP <=> 2-Phospho-4-(cytidine 5'-diphospho)-2-C-methyl-D-erythritol + ADP (R05634, EC 2.7.1.148). Catalysed by 4-diphosphocytidyl-2-C-methyl-D-erythritol kinase: H730_06495.
Step 5: 2-Phospho-4-(cytidine 5'-diphospho)-2-C-methyl-D-erythritol <=> 2-C-Methyl-D-erythritol 2,4-cyclodiphosphate. 2-Phospho-4-(cytidine 5'-diphospho)-2-C-methyl-D-erythritol <=> 2-C-Methyl-D-erythritol 2,4-cyclodiphosphate + CMP (R05637, EC 4.6.1.12). Catalysed by 2-C-methyl-D-erythritol 4-phosphate cytidylyltransferase / 2-C-methyl-D-erythritol 2,4-cyclodiphosphate synthase: ispDF.
Step 6: 2-C-Methyl-D-erythritol 2,4-cyclodiphosphate <=> 1-Hydroxy-2-methyl-2-butenyl 4-diphosphate. 2-C-Methyl-D-erythritol 2,4-cyclodiphosphate + 2 Reduced ferredoxin <=> 1-Hydroxy-2-methyl-2-butenyl 4-diphosphate + H2O + 2 Oxidized ferredoxin (R08689, EC 1.17.7.1). Catalysed by (E)-4-hydroxy-3-methylbut-2-enyl-diphosphate synthase: ispG (H730_04340). Alternatively: 1-Hydroxy-2-methyl-2-butenyl 4-diphosphate + H2O + Oxidized flavodoxin <=> 2-C-Methyl-D-erythritol 2,4-cyclodiphosphate + Reduced flavodoxin (R10859, EC 1.17.7.3). Catalysed by (E)-4-hydroxy-3-methylbut-2-enyl-diphosphate synthase: ispG.
Step 7: 1-Hydroxy-2-methyl-2-butenyl 4-diphosphate <=> Isopentenyl diphosphate. 1-Hydroxy-2-methyl-2-butenyl 4-diphosphate + 2 Reduced ferredoxin + 2 H+ <=> Isopentenyl diphosphate + 2 Oxidized ferredoxin + H2O (R05884, EC 1.17.7.4). Catalysed by 4-hydroxy-3-methylbut-2-en-1-yl diphosphate reductase: ispH (H730_05350).
Step 8: Isopentenyl diphosphate <=> Dimethylallyl diphosphate. Reaction R01123. No gene is listed for this step.

## Lysine biosynthesis, DAP aminotransferase pathway, aspartate => lysine (module M00527, partly present)
Step 1: L-Aspartate <=> 4-Phospho-L-aspartate. Reaction R00480 (H730_03785), as in step 1 of module M00018.
Step 2: 4-Phospho-L-aspartate <=> L-Aspartate 4-semialdehyde. Reaction R02291 (H730_06080), as in step 2 of module M00018.
Step 3: L-Aspartate 4-semialdehyde <=> (2S,4S)-4-Hydroxy-2,3,4,5-tetrahydrodipicolinate. L-Aspartate 4-semialdehyde + Pyruvate <=> (2S,4S)-4-Hydroxy-2,3,4,5-tetrahydrodipicolinate + H2O (R10147, EC 4.3.3.7). Catalysed by 4-hydroxy-tetrahydrodipicolinate synthase: H730_04930.
Step 4: (2S,4S)-4-Hydroxy-2,3,4,5-tetrahydrodipicolinate <=> 2,3,4,5-Tetrahydrodipicolinate. 2,3,4,5-Tetrahydrodipicolinate + NAD+ + H2O <=> (2S,4S)-4-Hydroxy-2,3,4,5-tetrahydrodipicolinate + NADH + H+ (R04198, EC 1.17.1.8). Catalysed by 4-hydroxy-tetrahydrodipicolinate reductase: H730_01300. Alternatively: 2,3,4,5-Tetrahydrodipicolinate + NADP+ + H2O <=> (2S,4S)-4-Hydroxy-2,3,4,5-tetrahydrodipicolinate + NADPH + H+ (R04199, EC 1.17.1.8). Catalysed by 4-hydroxy-tetrahydrodipicolinate reductase: H730_01300.
Step 5: 2,3,4,5-Tetrahydrodipicolinate <=> LL-2,6-Diaminoheptanedioate. Reaction R07613. No gene is listed for this step.
Step 6: LL-2,6-Diaminoheptanedioate <=> meso-2,6-Diaminoheptanedioate (R02735, EC 5.1.1.7). Catalysed by diaminopimelate epimerase: dapF (H730_08945).
Step 7: meso-2,6-Diaminoheptanedioate <=> L-Lysine. meso-2,6-Diaminoheptanedioate <=> L-Lysine + CO2 (R00451, EC 4.1.1.20). Catalysed by diaminopimelate decarboxylase: H730_01850.

## Ornithine-ammonia cycle (module M00978, partly present)
Step 1: Ammonia <=> L-Glutamine. ATP + L-Glutamate + Ammonia <=> ADP + Orthophosphate + L-Glutamine (R00253, EC 6.3.1.2). Catalysed by glutamine synthetase: H730_04405.
Step 2: L-Glutamine <=> Carbamoyl phosphate. 2 ATP + L-Glutamine + HCO3- + H2O <=> 2 ADP + Orthophosphate + L-Glutamate + Carbamoyl phosphate (R00575, EC 6.3.5.5). Catalysed by carbamoyl-phosphate synthase large subunit: carB (H730_01685); carbamoyl-phosphate synthase small subunit: H730_08765.
Step 3: Carbamoyl phosphate <=> L-Citrulline. Carbamoyl phosphate + L-Ornithine <=> Orthophosphate + L-Citrulline (R01398, EC 2.1.3.3). Catalysed by ornithine carbamoyltransferase: H730_05850.
Step 4: L-Citrulline <=> N-(L-Arginino)succinate. ATP + L-Citrulline + L-Aspartate <=> AMP + Diphosphate + N-(L-Arginino)succinate (R01954, EC 6.3.4.5). Catalysed by argininosuccinate synthase: H730_04205.
Step 5: N-(L-Arginino)succinate <=> L-Arginine. N-(L-Arginino)succinate <=> Fumarate + L-Arginine (R01086, EC 4.3.2.1). Catalysed by argininosuccinate lyase: H730_05530.
Step 6: L-Arginine <=> CO2 + Ammonia. Reaction R13308. No gene is listed for this step.

## Glyoxylate cycle (module M00012, partly present)
Step 1: Acetyl-CoA + Oxaloacetate <=> Citrate. Citrate + CoA <=> Acetyl-CoA + H2O + Oxaloacetate (R00351, EC 2.3.3.1). Catalysed by citrate synthase: H730_09715.
Step 2: Citrate <=> cis-Aconitate. Citrate <=> cis-Aconitate + H2O (R01325, EC 4.2.1.3). Catalysed by aconitate hydratase 2 / 2-methylisocitrate dehydratase: H730_05055.
Step 3: cis-Aconitate <=> Isocitrate. Isocitrate <=> cis-Aconitate + H2O (R01900, EC 4.2.1.3). Catalysed by aconitate hydratase 2 / 2-methylisocitrate dehydratase: H730_05055.
Step 4: Isocitrate <=> Glyoxylate. Reaction R00479. No gene is listed for this step.
Step 5: Acetyl-CoA + Glyoxylate => (S)-Malate. Reaction R00472 or R00473 then R10612. No gene is listed for this step.
Step 6: (S)-Malate <=> Oxaloacetate. (S)-Malate + NAD+ <=> Oxaloacetate + NADH + H+ (R00342, EC 1.1.1.37). Catalysed by malate dehydrogenase: H730_03535.

## Pantothenate biosynthesis, valine/L-aspartate => pantothenate (module M00119, partly present)
Step 1: L-Valine <=> 3-Methyl-2-oxobutanoic acid. Reaction R01214 (H730_01640), as in step 5 of module M00019.
Step 2: 3-Methyl-2-oxobutanoic acid <=> 2-Dehydropantoate. 5,10-Methylenetetrahydrofolate + 3-Methyl-2-oxobutanoic acid + H2O <=> Tetrahydrofolate + 2-Dehydropantoate (R01226, EC 2.1.2.11). Catalysed by 3-methyl-2-oxobutanoate hydroxymethyltransferase: panB (H730_01775).
Step 3: 2-Dehydropantoate <=> (R)-Pantoate. Reaction R02472. No gene is listed for this step.
Step 4: New starting compound: L-Aspartate <=> beta-Alanine. L-Aspartate <=> beta-Alanine + CO2 (R00489, EC 4.1.1.11). Catalysed by aspartate 1-decarboxylase: H730_01765.
Step 5: (R)-Pantoate + beta-Alanine <=> Pantothenate. ATP + (R)-Pantoate + beta-Alanine <=> AMP + Diphosphate + Pantothenate (R02473, EC 6.3.2.1). Catalysed by pantoate--beta-alanine ligase: panC (H730_01770).

## C10-C20 isoprenoid biosynthesis, bacteria (module M00364, partly present)
Step 1: Dimethylallyl diphosphate + Isopentenyl diphosphate <=> Geranyl diphosphate. Dimethylallyl diphosphate + Isopentenyl diphosphate <=> Diphosphate + Geranyl diphosphate (R01658, EC 2.5.1.1). Catalysed by geranylgeranyl diphosphate synthase, type II: H730_09545.
Step 2: Geranyl diphosphate + Isopentenyl diphosphate <=> trans,trans-Farnesyl diphosphate. Geranyl diphosphate + Isopentenyl diphosphate <=> Diphosphate + trans,trans-Farnesyl diphosphate (R02003, EC 2.5.1.10). Catalysed by geranylgeranyl diphosphate synthase, type II: H730_09545.
Step 3: trans,trans-Farnesyl diphosphate + Isopentenyl diphosphate <=> Geranylgeranyl diphosphate. trans,trans-Farnesyl diphosphate + Isopentenyl diphosphate <=> Diphosphate + Geranylgeranyl diphosphate (R02061, EC 2.5.1.29). Catalysed by geranylgeranyl diphosphate synthase, type II: H730_09545.

## Further reactions
  trans-Anhydromevalonate 5-phosphate <=> Isopentenyl phosphate. trans-Anhydromevalonate 5-phosphate <=> Isopentenyl phosphate + CO2 (R12895, EC 4.1.1.126). Catalysed by flavin prenyltransferase: H730_04705.
  2-Phosphoglycolate <=> Glycolate. 2-Phosphoglycolate + H2O <=> Glycolate + Orthophosphate (R01334, EC 3.1.3.18). Catalysed by phosphoglycolate phosphatase: H730_07125, H730_08680.
  Glycolate + Oxygen <=> Glyoxylate + Hydrogen peroxide (R00475, EC 1.1.3.15). Catalysed by glycolate dehydrogenase FAD-linked subunit: H730_07015; glycolate dehydrogenase iron-sulfur subunit: H730_05835.
  Hydrogen peroxide <=> Oxygen. 2 Hydrogen peroxide <=> Oxygen + 2 H2O (R00009, EC 1.11.1.6). Catalysed by catalase: H730_07885.
  Glycine <=> L-Serine. 5,10-Methylenetetrahydrofolate + Glycine + H2O <=> Tetrahydrofolate + L-Serine (R00945, EC 2.1.2.1). Catalysed by glycine hydroxymethyltransferase: H730_02575.
  Demethylmenaquinol <=> Menaquinol. Demethylmenaquinol + S-Adenosyl-L-methionine <=> Menaquinol + S-Adenosyl-L-homocysteine (R09736, EC 2.1.1.163). Catalysed by demethylmenaquinone methyltransferase / 2-methoxy-6-polyprenyl-1,4-benzoquinol methylase: ubiE (H730_02170).
  4-Hydroxybenzoate + all-trans-Polyprenyl diphosphate <=> 4-Hydroxy-3-polyprenylbenzoate. all-trans-Polyprenyl diphosphate + 4-Hydroxybenzoate <=> 4-Hydroxy-3-polyprenylbenzoate + Diphosphate (R05000, EC 2.5.1.39). Catalysed by 4-hydroxybenzoate polyprenyltransferase: ubiA (H730_00870).
  4-Hydroxy-3-polyprenylbenzoate <=> 2-Polyprenylphenol. 2-Polyprenylphenol + CO2 <=> 4-Hydroxy-3-polyprenylbenzoate (R04985, EC 4.1.1.98). Catalysed by 4-hydroxy-3-polyprenylbenzoate decarboxylase: H730_03605; flavin prenyltransferase: H730_04705.
  2-Methoxy-6-all-trans-polyprenyl-1,4-benzoquinol <=> 5-Methoxy-2-methyl-3-(all-trans-polyprenyl)benzene-1,4-diol. S-Adenosyl-L-methionine + 2-Methoxy-6-all-trans-polyprenyl-1,4-benzoquinol <=> S-Adenosyl-L-homocysteine + 5-Methoxy-2-methyl-3-(all-trans-polyprenyl)benzene-1,4-diol (R09737, EC 2.1.1.201). Catalysed by demethylmenaquinone methyltransferase / 2-methoxy-6-polyprenyl-1,4-benzoquinol methylase: ubiE.
  D-Mannose 6-phosphate <=> D-Mannose 1-phosphate (R01818, EC 5.4.2.8). Catalysed by phosphomannomutase / phosphoglucomutase: H730_07990.
  Anthraniloyl-CoA <=> 2-Methylquinolin-4-ol. Anthraniloyl-CoA + 2 Malonyl-CoA <=> 2-Methylquinolin-4-ol + 3 CO2 + 3 CoA (R12049, EC 2.3.1.-). Catalysed by acyl carrier protein: acpP (H730_02780), H730_07460.
  Indoleglycerol phosphate <=> Indole. Indoleglycerol phosphate <=> Indole + D-Glyceraldehyde 3-phosphate (R02340, EC 4.2.1.20). Catalysed by tryptophan synthase alpha chain: trpA; tryptophan synthase beta chain: H730_02300.
  L-Methionine <=> S-Adenosyl-L-methionine. Orthophosphate + Diphosphate + S-Adenosyl-L-methionine <=> ATP + L-Methionine + H2O (R00177, EC 2.5.1.6). Catalysed by S-adenosylmethionine synthetase: H730_06455.
